Fatty acid biosynthesis in Waddlia chondrophila (strain ATCC VR-1470 / WSU 86-1044)
Subsystem of Path2Models BMID000000141945, a genome-scale metabolic model of Waddlia chondrophila (strain ATCC VR-1470 / WSU 86-1044). It holds 45 reactions and 13 genes.
The model assigns no subsystems; reactions are grouped by the KEGG pathway of their KEGG reaction, so a group may be only a fragment of its pathway. Arrows are two-way because the pipeline did not curate directions.

1. R07765, EC 1.3.1.93
   H(+) + NADH(2-) + (2E)-Octadecenoyl-[acp] <=> Octadecanoyl-[acyl-carrier protein] + NAD(+)  (intracellular)
   Genes: wcw_0642

2. Acyl-[acyl-carrier-protein],hydrogen-donor:oxygen oxidoreductase, EC 1.14.19.2
   Oleoyl-[acyl-carrier protein] + 2 H2O + an oxidized electron acceptor <=> Octadecanoyl-[acyl-carrier protein] + AH2 + dioxygen  (intracellular)
   Genes: wcw_1391

3. Hexadecanoyl-[acyl-carrier protein]:malonyl-CoA C-acyltransferase(decarboxylating, oxoacyl- and enoyl-reducing), EC 1.3.1.9, 2.3.1.86
   H(+) + NADH(2-) + trans-Hexadec-2-enoyl-[acp] <=> NAD(+) + palmitoyl-[acyl-carrier protein]  (intracellular)
   Genes: wcw_0642

4. R07762, EC 2.3.1.179, 2.3.1.199, 2.3.1.41
   CO(2) + 3-Oxostearoyl-[acp] + holo-[acyl-carrier protein] <=> carboxyacetyl-[acyl-carrier protein] + palmitoyl-[acyl-carrier protein]  (intracellular)
   Genes: wcw_1374

5. Hexadecanoyl-[acyl-carrier protein:malonyl-CoA C-acyltransferase(decarboxylating, oxoacyl- and enoyl-reducing and thioester-hydrolysing), EC 1.3.1.10, 2.3.1.85
   H(+) + trans-Hexadec-2-enoyl-[acp] + NADPH <=> NADP(+) + palmitoyl-[acyl-carrier protein]  (intracellular)
   Genes: wcw_0642

6. R07763, EC 1.1.1.100
   H(+) + 3-Oxostearoyl-[acp] + NADPH <=> 3-Hydroxyoctadecanoyl-[acp] + NADP(+)  (intracellular)
   Genes: wcw_1187

7. R07764, EC 4.2.1.134
   H2O + (2E)-Octadecenoyl-[acp] <=> 3-Hydroxyoctadecanoyl-[acp]  (intracellular)
   Genes: wcw_1509

8. (3R)-3-Hydroxypalmitoyl-[acyl-carrier-protein]:NADP+ oxidoreductase, EC 1.1.1.100, 2.3.1.85, 2.3.1.86
   H(+) + 3-oxopalmitoyl-[acyl-carrier protein] + NADPH <=> (3R)-3-Hydroxypalmitoyl-[acyl-carrier protein] + NADP(+)  (intracellular)
   Genes: wcw_1187

9. (3R)-3-Hydroxypalmitoyl-[acyl-carrier-protein] hydro-lyase, EC 2.3.1.85, 2.3.1.86, 4.2.1.59, 4.2.1.61
   H2O + trans-Hexadec-2-enoyl-[acp] <=> (3R)-3-Hydroxypalmitoyl-[acyl-carrier protein]  (intracellular)
   Genes: wcw_1509

10. (3R)-3-Hydroxytetradecanoyl-[acyl-carrier-protein]:NADP+ oxidoreductase, EC 1.1.1.100, 2.3.1.85, 2.3.1.86
   H(+) + 3-Oxotetradecanoyl-[acp] + NADPH <=> (3R)-3-Hydroxytetradecanoyl-[acyl-carrier protein] + NADP(+)  (intracellular)
   Genes: wcw_1187

11. (3R)-3-Hydroxypalmitoyl-[acyl-carrier-protein] hydro-lyase, EC 2.3.1.85, 2.3.1.86, 4.2.1.59, 4.2.1.61
   H2O + trans-Tetradec-2-enoyl-[acp] <=> (3R)-3-Hydroxytetradecanoyl-[acyl-carrier protein]  (intracellular)
   Genes: wcw_1509

12. (3R)-3-Hydroxydodecanoyl-[acyl-carrier-protein]:NADP+ oxidoreductase, EC 1.1.1.100, 2.3.1.85, 2.3.1.86
   H(+) + 3-Oxododecanoyl-[acp] + NADPH <=> (R)-3-Hydroxydodecanoyl-[acp] + NADP(+)  (intracellular)
   Genes: wcw_1187

13. (3R)-3-Hydroxybutanoyl-[acyl-carrier-protein] hydro-lyase, EC 2.3.1.85, 2.3.1.86, 4.2.1.58, 4.2.1.59, 4.2.1.60, 4.2.1.61
   H2O + trans-Dodec-2-enoyl-[acp] <=> (R)-3-Hydroxydodecanoyl-[acp]  (intracellular)
   Genes: wcw_1509

14. (3R)-3-Hydroxydecanoyl-[acyl-carrier-protein]:NADP+ oxidoreductase, EC 1.1.1.100, 2.3.1.85, 2.3.1.86
   H(+) + 3-Oxodecanoyl-[acp] + NADPH <=> (3R)-3-Hydroxydecanoyl-[acyl-carrier protein] + NADP(+)  (intracellular)
   Genes: wcw_1187

15. (3R)-3-Hydroxybutanoyl-[acyl-carrier-protein] hydro-lyase, EC 2.3.1.85, 2.3.1.86, 4.2.1.58, 4.2.1.59, 4.2.1.60, 4.2.1.61
   H2O + trans-Dec-2-enoyl-[acp] <=> (3R)-3-Hydroxydecanoyl-[acyl-carrier protein]  (intracellular)
   Genes: wcw_1509

16. (3R)-3-Hydroxyoctanoyl-[acyl-carrier-protein]:NADP+ oxidoreductase, EC 1.1.1.100, 2.3.1.85, 2.3.1.86
   H(+) + 3-Oxooctanoyl-[acp] + NADPH <=> (3R)-3-Hydroxyoctanoyl-[acyl-carrier protein] + NADP(+)  (intracellular)
   Genes: wcw_1187

17. (3R)-3-Hydroxybutanoyl-[acyl-carrier-protein] hydro-lyase, EC 2.3.1.85, 2.3.1.86, 4.2.1.58, 4.2.1.59, 4.2.1.61
   H2O + trans-Oct-2-enoyl-[acp] <=> (3R)-3-Hydroxyoctanoyl-[acyl-carrier protein]  (intracellular)
   Genes: wcw_1509

18. (3R)-3-Hydroxyhexanoyl-[acyl-carrier-protein]:NADP+ oxidoreductase, EC 1.1.1.100, 2.3.1.85, 2.3.1.86
   H(+) + 3-Oxohexanoyl-[acp] + NADPH <=> (R)-3-Hydroxyhexanoyl-[acp] + NADP(+)  (intracellular)
   Genes: wcw_1187

19. (3R)-3-Hydroxybutanoyl-[acyl-carrier-protein] hydro-lyase, EC 2.3.1.85, 2.3.1.86, 4.2.1.58, 4.2.1.59
   H2O + trans-Hex-2-enoyl-[acp] <=> (R)-3-Hydroxyhexanoyl-[acp]  (intracellular)
   Genes: wcw_1509

20. (3R)-3-Hydroxybutanoyl-[acyl-carrier protein]:NADP+ oxidoreductase, EC 1.1.1.100, 2.3.1.85, 2.3.1.86
   H(+) + acetoacetyl-[acyl-carrier protein] + NADPH <=> NADP(+) + (3R)-3-Hydroxybutanoyl-[acyl-carrier protein]  (intracellular)
   Genes: wcw_1187

21. (3R)-3-Hydroxybutanoyl-[acyl-carrier-protein] hydro-lyase, EC 4.2.1.58, 4.2.1.59
   H2O + But-2-enoyl-[acyl-carrier protein] <=> (3R)-3-Hydroxybutanoyl-[acyl-carrier protein]  (intracellular)
   Genes: wcw_1509

22. Tetradecanoyl-[acyl-carrier protein]:malonyl-CoA C-acyltransferase(decarboxylating, oxoacyl- and enoyl-reducing and thioester-hydrolysing), EC 1.3.1.10, 2.3.1.85
   H(+) + trans-Tetradec-2-enoyl-[acp] + NADPH <=> NADP(+) + myristoyl-[acyl-carrier protein]  (intracellular)
   Genes: wcw_0642

23. Tetradecanoyl-[acyl-carrier protein]:malonyl-[acyl-carrier-protein] C-acyltransferase (decarboxylating), EC 2.3.1.179, 2.3.1.180, 2.3.1.41, 2.3.1.85, 2.3.1.86
   CO(2) + 3-oxopalmitoyl-[acyl-carrier protein] + holo-[acyl-carrier protein] <=> carboxyacetyl-[acyl-carrier protein] + myristoyl-[acyl-carrier protein]  (intracellular)
   Genes: wcw_1374

24. Acyl-[acyl-carrier-protein]:malonyl-[acyl-carrier-protein] C-acyltransferase (decarboxylating), EC 2.3.1.179, 2.3.1.180, 2.3.1.41, 2.3.1.85, 2.3.1.86
   acetyl-[acyl-carrier protein] + carboxyacetyl-[acyl-carrier protein] <=> acetoacetyl-[acyl-carrier protein] + CO(2) + holo-[acyl-carrier protein]  (intracellular)
   Genes: wcw_1189 or wcw_1374

25. acetyl-CoA:[acyl-carrier-protein] S-acetyltransferase, EC 2.3.1.179, 2.3.1.180, 2.3.1.38, 2.3.1.41, 2.3.1.85, 2.3.1.86
   CoA + acetyl-[acyl-carrier protein] <=> acetyl-CoA(4-) + holo-[acyl-carrier protein]  (intracellular)
   Genes: wcw_1189

26. dodecanoyl-[acyl-carrier-protein]:malonyl-[acyl-carrier-protein] C-acyltransferase (decarboxylating), EC 2.3.1.179, 2.3.1.180, 2.3.1.41, 2.3.1.85, 2.3.1.86
   CO(2) + 3-Oxotetradecanoyl-[acp] + holo-[acyl-carrier protein] <=> carboxyacetyl-[acyl-carrier protein] + a dodecanoyl-[acp]  (intracellular)
   Genes: wcw_1374

27. Dodecanoyl-[acyl-carrier protein]:malonyl-CoA C-acyltransferase(decarboxylating, oxoacyl- and enoyl-reducing), EC 1.3.1.9, 2.3.1.86
   H(+) + NADH(2-) + trans-Dodec-2-enoyl-[acp] <=> a dodecanoyl-[acp] + NAD(+)  (intracellular)
   Genes: wcw_0642

28. Dodecanoyl-[acyl-carrier protein]: malonyl-CoA C-acyltransferase(decarboxylating, oxoacyl- and enoyl-reducing and thioester-hydrolysing), EC 1.3.1.10, 2.3.1.85
   H(+) + trans-Dodec-2-enoyl-[acp] + NADPH <=> NADP(+) + a dodecanoyl-[acp]  (intracellular)
   Genes: wcw_0642

29. Dodecanoyl-[acyl-carrier-protein] hydrolase, EC 3.1.2.14, 3.1.2.21
   H2O + a dodecanoyl-[acp] <=> H(+) + laurate + holo-[acyl-carrier protein]  (intracellular)

30. Decanoyl-[acyl-carrier protein]:malonyl-[acyl-carrier-protein] C-acyltransferase (decarboxylating), EC 2.3.1.179, 2.3.1.180, 2.3.1.41, 2.3.1.85, 2.3.1.86
   CO(2) + 3-Oxododecanoyl-[acp] + holo-[acyl-carrier protein] <=> decanoyl-[acyl-carrier protein] + carboxyacetyl-[acyl-carrier protein]  (intracellular)
   Genes: wcw_1374

31. Decanoyl-[acyl-carrier protein]:malonyl-CoA C-acyltransferase(decarboxylating, oxoacyl- and enoyl-reducing), EC 1.3.1.9, 2.3.1.86
   H(+) + NADH(2-) + trans-Dec-2-enoyl-[acp] <=> decanoyl-[acyl-carrier protein] + NAD(+)  (intracellular)
   Genes: wcw_0642

32. Decanoyl-[acyl-carrier protein]:malonyl-CoA C-acyltransferase(decarboxylating, oxoacyl- and enoyl-reducing and thioester-hydrolysing), EC 1.3.1.10, 2.3.1.85
   H(+) + trans-Dec-2-enoyl-[acp] + NADPH <=> decanoyl-[acyl-carrier protein] + NADP(+)  (intracellular)
   Genes: wcw_0642

33. Octanoyl-[acyl-carrier protein]:malonyl-CoA C-acyltransferase(decarboxylating, oxoacyl- and enoyl-reducing and thioester-hydrolysing), EC 1.3.1.10, 2.3.1.85
   H(+) + trans-Oct-2-enoyl-[acp] + NADPH <=> NADP(+) + octanoyl-[acyl-carrier protein]  (intracellular)
   Genes: wcw_0642

34. Hexanoyl-[acyl-carrier protein]:oxoacyl- and enoyl-reducing and thioester-hydrolysing), EC 1.3.1.10, 2.3.1.85
   H(+) + trans-Hex-2-enoyl-[acp] + NADPH <=> Hexanoyl-[acp] + NADP(+)  (intracellular)
   Genes: wcw_0642

35. hexanoyl-[acyl-carrier protein]:malonyl-[acyl-carrier-protein] C-acyltransferase (decarboxylating), EC 2.3.1.179, 2.3.1.180, 2.3.1.41, 2.3.1.85, 2.3.1.86
   CO(2) + 3-Oxooctanoyl-[acp] + holo-[acyl-carrier protein] <=> carboxyacetyl-[acyl-carrier protein] + Hexanoyl-[acp]  (intracellular)
   Genes: wcw_1374

36. Hexanoyl-[acyl-carrier protein]:malonyl-CoA C-acyltransferase(decarboxylating, oxoacyl- and enoyl-reducing), EC 1.3.1.9, 2.3.1.86
   H(+) + NADH(2-) + trans-Hex-2-enoyl-[acp] <=> Hexanoyl-[acp] + NAD(+)  (intracellular)
   Genes: wcw_0642

37. Tetradecanoyl-[acyl-carrier protein]:malonyl-CoA C-acyltransferase(decarboxylating, oxoacyl- and enoyl-reducing), EC 1.3.1.9, 2.3.1.86
   H(+) + NADH(2-) + trans-Tetradec-2-enoyl-[acp] <=> myristoyl-[acyl-carrier protein] + NAD(+)  (intracellular)
   Genes: wcw_0642

38. Octanoyl-[acyl-carrier protein]:malonyl-CoA C-acyltransferase(decarboxylating, oxoacyl- and enoyl-reducing), EC 1.3.1.9, 2.3.1.86
   H(+) + NADH(2-) + trans-Oct-2-enoyl-[acp] <=> NAD(+) + octanoyl-[acyl-carrier protein]  (intracellular)
   Genes: wcw_0642

39. Butyryl-[acyl-carrier protein]:malonyl-CoA C-acyltransferase(decarboxylating, oxoacyl- and enoyl-reducing), EC 1.3.1.9, 2.3.1.86
   H(+) + NADH(2-) + But-2-enoyl-[acyl-carrier protein] <=> Butyryl-[acp] + NAD(+)  (intracellular)
   Genes: wcw_0642

40. butyryl-[acyl-carrier protein]:malonyl-[acyl-carrier-protein] C-acyltransferase (decarboxylating), EC 2.3.1.179, 2.3.1.180, 2.3.1.41, 2.3.1.85, 2.3.1.86
   CO(2) + 3-Oxohexanoyl-[acp] + holo-[acyl-carrier protein] <=> carboxyacetyl-[acyl-carrier protein] + Butyryl-[acp]  (intracellular)
   Genes: wcw_1374

41. Butyryl-[acyl-carrier protein]:malonyl-CoA C-acyltransferase(decarboxylating, oxoacyl- and enoyl-reducing and thioester-hydrolysing), EC 1.3.1.10
   H(+) + But-2-enoyl-[acyl-carrier protein] + NADPH <=> Butyryl-[acp] + NADP(+)  (intracellular)
   Genes: wcw_0642

42. Octanoyl-[acyl-carrier protein]:malonyl-[acyl-carrier-protein] C-acyltransferase (decarboxylating), EC 2.3.1.179, 2.3.1.180, 2.3.1.41, 2.3.1.85, 2.3.1.86
   CO(2) + 3-Oxodecanoyl-[acp] + holo-[acyl-carrier protein] <=> carboxyacetyl-[acyl-carrier protein] + octanoyl-[acyl-carrier protein]  (intracellular)
   Genes: wcw_1374

43. Malonyl-CoA:[acyl-carrier-protein] S-malonyltransferase, EC 2.3.1.0, 2.3.1.39, 2.3.1.85, 2.3.1.86
   CoA + carboxyacetyl-[acyl-carrier protein] <=> malonyl-CoA(5-) + holo-[acyl-carrier protein]  (intracellular)
   Genes: wcw_1188

44. Acetyl-CoA:carbon-dioxide ligase (ADP-forming), EC 6.4.1.2
   H(+) + malonyl-CoA(5-) + ADP + phosphate <=> acetyl-CoA(4-) + ATP + bicarbonate  (intracellular)
   Genes: wcw_0248 or wcw_0868 or wcw_0869 or wcw_1331

45. Palmitate:CoA ligase (AMP-forming), EC 6.2.1.12, 6.2.1.3
   diphosphate(3-) + AMP + palmitoyl-CoA <=> palmitate + CoA + ATP  (intracellular)
   Genes: wcw_0076 or wcw_0333

Genes: wcw_0642, wcw_1509, wcw_1374, wcw_1187, wcw_1189, wcw_1188, wcw_0076, wcw_0333, wcw_0248, wcw_0868, wcw_0869, wcw_1331, wcw_1391